Terpenoid backbone biosynthesis in Enterococcus durans ATCC 6056
Subsystem of AGORA2 Enterococcus durans ATCC 6056, a genome-scale metabolic model of Enterococcus durans ATCC 6056, version 2.01. It holds 14 reactions and 6 genes.

- Dehydrosqualene + 3 FAD -> 4,4-Diaponeurosporene + 3 FADH2 in the cytosol. Dehydrosqualene desaturase (EC 1.14.99.-) (EC 1.3.8.2), encoded by g.29871.CDS.2003.
- Glyceraldehyde 3-phosphate + H+ + Pyruvate -> CO2 + 1-deoxy-D-xylulose 5-phosphate in the cytosol. 1-deoxy-D-xylulose 5-phosphate synthase (EC 4.1.3.37), encoded by 1140001.4.2196.peg.
- 1-deoxy-D-xylulose 5-phosphate + H+ + NADPH -> 2-C-methyl-D-erythritol 4-phosphate + NADP+ in the cytosol. 1-deoxy-D-xylulose reductoisomerase (EC 1.1.1.267), no gene assigned.
- 2-C-methyl-D-erythritol 4-phosphate + CTP + H+ -> 4-(cytidine 5-diphospho)-2-C-methyl-D-erythritol + Diphosphate in the cytosol. 2-C-methyl-D-erythritol 4-phosphate cytidylyltransferase (EC 2.7.7.60), no gene assigned.
- 4-(cytidine 5-diphospho)-2-C-methyl-D-erythritol + ATP -> 2-phospho-4-(cytidine 5-diphospho)-2-C-methyl-D-erythritol + ADP + H+ in the cytosol. 4-(cytidine 5-diphospho)-2-C-methyl-D-erythritol kinase (EC 2.7.1.148), encoded by g.29871.CDS.2240.
- 2-phospho-4-(cytidine 5-diphospho)-2-C-methyl-D-erythritol -> 2-C-methyl-D-erythritol 2,4-cyclodiphosphate + CMP in the cytosol. 2-C-methyl-D-erythritol 2,4-cyclodiphosphate synthase (EC 4.6.1.12), no gene assigned.
- 2-C-methyl-D-erythritol 2,4-cyclodiphosphate + NADH -> 1-hydroxy-2-methyl-2-(E)-butenyl 4-diphosphate + H2O + NAD+ in the cytosol. 2C-methyl-D-erythritol 2,4 cyclodiphosphate dehydratase (EC 1.17.7.1), no gene assigned.
- 1-hydroxy-2-methyl-2-(E)-butenyl 4-diphosphate + H+ + NADH -> Dimethylallyl diphosphate + H2O + NAD+ in the cytosol. 1-hydroxy-2-methyl-2-(E)-butenyl 4-diphosphate reductase (dmpp) (EC 1.17.1.2), no gene assigned.
- 2 2-trans,6-trans,10-trans-geranylgeranyl diphosphate(3-) <-> Prephytoene diphosphate + Diphosphate in the cytosol. geranylgeranyltransferase (EC 2.5.1.32), encoded by g.29871.CDS.2404.
- Prephytoene diphosphate <-> Phytoene + Diphosphate in the cytosol. geranylgeranyltransferase (EC 2.5.1.32), encoded by g.29871.CDS.2404.
- Prephytoene diphosphate <-> 15-cis-Phytoene + Diphosphate in the cytosol. geranylgeranyltransferase (EC 2.5.1.32), encoded by g.29871.CDS.2404.
- 2-trans,6-trans,10-trans-geranylgeranyl diphosphate(3-) + Isopentenyl diphosphate -> all-trans-Pentaprenyl diphosphate + Diphosphate in the cytosol. geranylgeranyltranstransferase (EC 2.5.1.81), encoded by g.29871.CDS.2247 or g.29871.CDS.2356.
- Isopentenyl diphosphate + all-trans-Pentaprenyl diphosphate -> all-trans-Hexaprenyl diphosphate + Diphosphate in the cytosol. trans-pentaprenyltranstransferase (EC 2.5.1.90), encoded by g.29871.CDS.2247 or g.29871.CDS.2356.
- all-trans-Hexaprenyl diphosphate + Isopentenyl diphosphate -> all-trans-Heptaprenyl diphosphate + Diphosphate in the cytosol. trans-hexaprenyltranstransferase (EC 2.5.1.30), encoded by g.29871.CDS.2247 and g.29871.CDS.2356.